Path2Models BMID000000140972: Reactions with no subsystem (part 9 of 10)
Organism: Cupriavidus necator (strain ATCC 43291 / DSM 13513 / N-1)
1168 reactions and 1462 genes.

reaction | equation | compartment | EC | gene rule | PMID
MNXR62608_i | CO(2) + phosphoenolpyruvate + IDP <=> ITP(3-) + oxaloacetate | intracellular | 4.1.1.32 | MetaCyc_GH0Z_3664_MONOMER | -
MNXR61445_i | H(+) + a 2-oxocarboxylate + NADPH <=> NADP(+) + a D-2-hydroxyacid | intracellular | 1.1.1.272 | MetaCyc_GH0Z_6731_MONOMER or MetaCyc_GH0Z_1241_MONOMER | -
MNXR27544_i | H2O + 4-hydroxyphenylacetate + NADP(+) <=> 4'-hydroxyacetophenone + dioxygen + NADPH | intracellular | 1.14.13.84 | MetaCyc_GH0Z_3693_MONOMER | -
MNXR62154_i | 3 H(+) + 5-chlorohydroxyquinone + H2O + Cl(-) + FAD <=> 2,5-dichloro-p-quinol + FADH2 + dioxygen | intracellular | 1.14.14.- | MetaCyc_GH0Z_6506_MONOMER | -
MNXR62583_i | H(+) + FADH2 + 2,5-dichloro-p-quinone <=> H(+) + 2,5-dichloro-p-quinol + FAD | intracellular | 1.3.8.- | - | -
MNXR61452_i | H(+) + (2Z,4E)-2-hydroxy-6-oxonona-2,4-diene-1,9-dioate <=> dioxygen + 3-(2,3-dihydroxyphenyl)propanoate | intracellular | 1.13.11.16 | MetaCyc_GH0Z_1785_MONOMER or MetaCyc_GH0Z_7618_MONOMER or MetaCyc_GH0Z_5977_MONOMER | -
MNXR15940_i: 6-Chlorobenzene-1,2,4-triol:oxygen 7S,8S-oxidoreductase | 2 H(+) + 2-chloromaleylacetate <=> dioxygen + 6-chlorohydroxyquinol | intracellular | - | MetaCyc_GH0Z_6508_MONOMER | -
MNXR9118_i: all-trans-8'-apo-beta-carotenal:oxygen 15,15'-oxidoreductase (bond-cleaving) | dioxygen + 8'-apo-beta-carotenal <=> 2,6-dimethylocta-2,4,6-trienedial + retinal | intracellular | 1.14.99.41 | MetaCyc_GH0Z_6537_MONOMER or MetaCyc_GH0Z_6539_MONOMER | -
MNXR22558_i | H(+) + nitrite + pyruvate <=> pyruvate oxime + dioxygen | intracellular | - | - | -
MNXR22557_i | pyruvate + hydroxylamine <=> H2O + pyruvate oxime | intracellular | - | - | -
MNXR55115_i | H(+) + H(+) + 3-ureido-isobutyrate + H2O <=> CO(2) + NH4(+) + (R)-3-aminoisobutyric acid zwitterion | intracellular | 3.5.1.6 | - | -
MNXR7076_i | H(+) + (3E)-5-oxopent-3-ene-1,2,5-tricarboxylate <=> CO(2) + 2-oxohept-3-enedioate | intracellular | 4.1.1.68 | MetaCyc_GH0Z_7607_MONOMER | -
MNXR15570_i | 2-oxohept-3-enedioate <=> 2-oxohept-3-enedioate | intracellular | 5.3.3.- | MetaCyc_GH0Z_7657_MONOMER | -
MNXR24053_i | CO(2) + Cl(-) + protoanemonin <=> (2-chloro-5-oxo-2,5-dihydro-2-furyl)acetate | intracellular | - | MetaCyc_GH0Z_4179_MONOMER | -
MNXR63788_i | H(+) + a palmitoyl-[acp] + malonyl-CoA <=> a 3-oxo-stearoyl-[acp] + CoA + CO(2) | intracellular | 2.3.1.41 | MetaCyc_GH0Z_2453_MONOMER | -
MNXR64009_i | a cis-delta17-C36:1-[acp] + a malonyl-[acp] <=> a cis-delta19-3-oxo-C38:1-[acp] + CO(2) + holo-[acyl-carrier protein] | intracellular | 2.3.1.41 | MetaCyc_GH0Z_2453_MONOMER | -
MNXR63775_i | H2O + a stearoyl-[acp] <=> H(+) + stearate + holo-[acyl-carrier protein] | intracellular | 3.1.2.14 | - | -
MNXR64020_i | a cis-delta11-3-oxo-C30:1-[acp] + CO(2) + holo-[acyl-carrier protein] <=> a cis-delta9-C28:1-[acp] + a malonyl-[acp] | intracellular | 2.3.1.41 | MetaCyc_GH0Z_2453_MONOMER | -
MNXR64045_i | a cis-delta5-C24:1-[acp] + a malonyl-[acp] <=> a cis-delta7-3-oxo-C26:1-[acp] + CO(2) + holo-[acyl-carrier protein] | intracellular | 2.3.1.41 | MetaCyc_GH0Z_2453_MONOMER | -
MNXR64034_i | a cis-delta11-C30:1-[acp] + a malonyl-[acp] <=> a cis-delta13-3-oxo-C32:1-[acp] + CO(2) + holo-[acyl-carrier protein] | intracellular | 2.3.1.41 | MetaCyc_GH0Z_2453_MONOMER | -
MNXR64047_i | a cis-delta13-C32:1-[acp] + a malonyl-[acp] <=> a cis-delta15-3-oxo-C34:1-[acp] + CO(2) + holo-[acyl-carrier protein] | intracellular | 2.3.1.41 | MetaCyc_GH0Z_2453_MONOMER | -
MNXR64038_i | a cis-docos-3-enoyl-[acp] + a malonyl-[acp] <=> a cis-delta5-3-oxo-C24:1-[acp] + CO(2) + holo-[acyl-carrier protein] | intracellular | 2.3.1.41 | MetaCyc_GH0Z_2453_MONOMER | -
MNXR64018_i | a cis-delta19-C38:1-[acp] + a malonyl-[acp] <=> a cis-delta21-3-oxo-C40:1-[acp] + CO(2) + holo-[acyl-carrier protein] | intracellular | 2.3.1.41 | - | -
MNXR64033_i | a cis-delta7-C26:1-[acp] + a malonyl-[acp] <=> a cis-delta9-3-oxo-C28:1-[acp] + CO(2) + holo-[acyl-carrier protein] | intracellular | 2.3.1.41 | - | -
MNXR37931_i | a cis-Δ3-decenoyl-[acp] + a malonyl-[acp] <=> a 3-oxo-cis-Δ5-dodecenoyl-[acp] + CO(2) + holo-[acyl-carrier protein] | intracellular | - | - | -
MNXR37790_i | a 3-oxo-petroslinoyl-[acp] + CO(2) + holo-[acyl-carrier protein] <=> a Δ4-hexadecenoyl-[acp] + a malonyl-[acp] | intracellular | - | - | -
MNXR24531_i | CoA + CO(2) + a 3-oxo-behenoyl-[acp] <=> icosanoyl-CoA(4-) + a malonyl-[acp] | intracellular | 2.3.1.41 | MetaCyc_GH0Z_2453_MONOMER | -
MNXR7128_i: acetone:carbon-dioxide ligase (AMP-forming) | 3 H(+) + AMP + acetoacetate + 2 phosphate <=> CO(2) + 2 H2O + ATP + acetone | intracellular | 6.4.1.6 | MetaCyc_GH0Z_7004_MONOMER or MetaCyc_GH0Z_7006_MONOMER or MetaCyc_GH0Z_4995_MONOMER or MetaCyc_GH0Z_4996_MONOMER or MetaCyc_GH0Z_4997_MONOMER | -
MNXR61463_i | H(+) + 3-methyl-2-oxobutanoate + an [apo BCAA dehydrogenase E2 protein] N6-lipoyl-L-lysine <=> an [apo BCAA dehydrogenase E2 protein] N6-S-[2-methylpropanoyl]dihydrolipoyl-L-lysine + CO(2) | intracellular | 1.2.4.4 | MetaCyc_GH0Z_5894_MONOMER | -
MNXR19382_i | isobutyryl-CoA + an [apo BCAA dehydrogenase E2 protein] N6-dihydrolipoyl-L-lysine <=> an [apo BCAA dehydrogenase E2 protein] N6-S-[2-methylpropanoyl]dihydrolipoyl-L-lysine + CoA | intracellular | 2.3.1.168 | MetaCyc_GH0Z_5896_MONOMER | -
MNXR20835_i | H(+) + 4-carboxylatomethylenebut-2-en-4-olide + Cl(-) <=> (+)-5-chloromuconolactone | intracellular | 5.5.1.- | - | -
MNXR24052_i | H(+) + 2-chloro-cis,cis-muconate(2-) <=> (+)-5-chloromuconolactone | intracellular | - | MetaCyc_GH0Z_4179_MONOMER | -
RXN-13908 | 10-formyltetrahydrofolate-4a-carbinolamine: C20H21N7O8 <=> q-10-formyldihydrofolate: C20H19N7O7 + H2O | intracellular | - | MetaCyc_GH0Z_452_MONOMER or MetaCyc_GH0Z_3631_MONOMER | -
MNXR10776_i | H(+) + butyrate + 1,2-dibutyrin <=> tributyrin + H2O | intracellular | 3.1.1.13, 3.1.1.2, 3.1.1.3 | MetaCyc_GH0Z_6424_MONOMER or MetaCyc_GH0Z_1308_MONOMER or MetaCyc_GH0Z_1312_MONOMER | -
MNXR23630_i | diphosphate(3-) + a malonate decarboxylase holo-[acyl-carrier-protein] <=> a malonate decarboxylase apo-[acyl-carrier protein] + 2'-(5''-triphosphoribosyl)-3'-dephospho-CoA | intracellular | 2.7.7.66 | MetaCyc_GH0Z_1650_MONOMER | -
MNXR55961_i: ATP:3'-dephospho-CoA 5-triphosphoribosyltransferase | adenine + 2'-(5''-triphosphoribosyl)-3'-dephospho-CoA <=> ATP + 3'-dephospho-CoA(2-) | intracellular | 2.7.8.25 | MetaCyc_GH0Z_1646_MONOMER | -
MNXR21418_i | a carboxy-adenylated small subunit of molybdopterin synthase + diphosphate(3-) <=> a small subunit of molybdopterin synthase + ATP | intracellular | 2.7.7.80 | - | -
MNXR63502_i | H(+) + ATP + molybdopterin(3-) <=> diphosphate(3-) + adenylyl-molybdopterin | intracellular | 2.7.7.75 | MetaCyc_GH0Z_2605_MONOMER | -
MNXR61222_i: adenylyl-molybdopterin:molybdate molybdate transferase (AMP-forming) | H(+) + molybdic acid + adenylyl-molybdopterin <=> 3 H(+) + AMP + H2O + MoO2-molybdopterin cofactor | intracellular | 2.10.1.1 | MetaCyc_GH0Z_2169_MONOMER | -
MNXR63196_i | 2 H(+) + diphosphate(3-) + AMP + a [tRNAIle2]-2-lysidine34 <=> a [tRNAIle2]-cytidine34 + ATP + L-lysinium(1+) | intracellular | 6.3.4.19 | MetaCyc_GH0Z_1229_MONOMER | -
MNXR14612_i | diphosphate(3-) + RNA <=> RNA + ribonucleoside triphosphate | intracellular | 2.7.7.48, 2.7.7.6 | MetaCyc_GH0Z_371_MONOMER or MetaCyc_GH0Z_904_MONOMER or MetaCyc_GH0Z_977_MONOMER or MetaCyc_GH0Z_1040_MONOMER or MetaCyc_GH0Z_1634_MONOMER or MetaCyc_GH0Z_2283_MONOMER or MetaCyc_GH0Z_2447_MONOMER or MetaCyc_GH0Z_2622_MONOMER or MetaCyc_GH0Z_2873_MONOMER or MetaCyc_GH0Z_3388_MONOMER or MetaCyc_GH0Z_3399_MONOMER or MetaCyc_GH0Z_3442_MONOMER or MetaCyc_GH0Z_3443_MONOMER or MetaCyc_GH0Z_3943_MONOMER or MetaCyc_GH0Z_6044_MONOMER | -
MNXR17217_i | RNA + ribonucleoside diphosphate <=> RNA + phosphate | intracellular | 2.7.7.56, 2.7.7.8 | MetaCyc_GH0Z_988_MONOMER or MetaCyc_GH0Z_899_MONOMER | -
MNXR61660_i | RNA + H2O <=> a 3' phosphooligonucleotide + nucleoside 3'-phosphate | intracellular | 3.1.27.1, 3.1.27.5 | MetaCyc_GH0Z_5959_MONOMER | -
MNXR8314_i: ATP:nucleoside-diphosphate phosphotransferase | H(+) + ATP + ribonucleoside diphosphate <=> ribonucleoside triphosphate + ADP | intracellular | 2.7.4.6 | MetaCyc_GH0Z_2278_MONOMER | -
MNXR6657_i: NTP phosphohydrolase | H2O + ribonucleoside triphosphate <=> 2 H(+) + ribonucleoside diphosphate + phosphate | intracellular | 3.6.1.15, 3.6.4.13 | MetaCyc_GH0Z_898_MONOMER | -
MNXR9934_i | H2O + 8-oxo-GTP <=> H(+) + diphosphate(3-) + 8-oxo-GMP | intracellular | 3.5.4.25, 3.6.1.-, 3.6.1.19, 3.6.1.55, 3.6.1.56 | - | -
MNXR20434_i | ATP + a glutamine synthase <=> diphosphate(3-) + adenylyl-glutamine synthase | intracellular | 2.7.7.42 | MetaCyc_GH0Z_1070_MONOMER | -
MNXR49242_i | orotate + an electron-transfer-related quinol <=> (S)-dihydroorotate + an electron-transfer-related quinone | intracellular | 1.3.5.2 | MetaCyc_GH0Z_1429_MONOMER | -
MNXR49865_i | glycerone phosphate + an electron-transfer-related quinol <=> an electron-transfer-related quinone + sn-glycerol 3-phosphate(2-) | intracellular | 1.1.5.3 | MetaCyc_GH0Z_2393_MONOMER or MetaCyc_GH0Z_4862_MONOMER | -
MNXR49244_i | pyruvate + an electron-transfer-related quinol <=> an electron-transfer-related quinone + (R)-lactate | intracellular | 1.1.5.- | MetaCyc_GH0Z_6316_MONOMER | -
MNXR55516_i | Ubiquinone-8 + sn-glycerol 3-phosphate(2-) <=> ubiquinol-8 + glycerone phosphate | intracellular | 1.1.5.3, 1.1.99.5 | MetaCyc_GH0Z_2393_MONOMER or MetaCyc_GH0Z_4862_MONOMER | -
MNXR63856_i | sn-glycerol 1-phosphate(2-) + a diacylglycerol prolipoprotein <=> a prolipoprotein + sn-glycerol 3-phosphate(2-) | intracellular | - | MetaCyc_GH0Z_2935_MONOMER | -
MNXR61799_i | a prolipoprotein + H2O <=> a cleaved lipoprotein signal peptide + lipoprotein | intracellular | 3.4.23.36 | MetaCyc_GH0Z_3003_MONOMER | -
RXN-13805 | hexadecanedioyl-CoA: C37H60N7O19P3S + sn-glycerol 3-phosphate(2-) <=> CoA + 1-C16:0-DCA-2-LPA: C19H35O9P | intracellular | - | MetaCyc_GH0Z_614_MONOMER | -
MNXR19359_i: R02961 | H(+) + DNA-6-Methyl-Amino-Purines + S-adenosyl-L-homocysteine <=> DNA-Adenines + S-adenosyl-L-methionine | intracellular | 2.1.1.72 | MetaCyc_GH0Z_2495_MONOMER | -
MNXR57541_i | H(+) + S-adenosyl-L-homocysteine + N1-methylguanine9 in tRNA <=> guanine9 in tRNA + S-adenosyl-L-methionine | intracellular | 2.1.1.221 | MetaCyc_GH0Z_844_MONOMER | -
MNXR57540_i | H(+) + S-adenosyl-L-homocysteine + N1-methylguanine37 in tRNA <=> guanine37 in tRNA + S-adenosyl-L-methionine | intracellular | 2.1.1.228 | MetaCyc_GH0Z_844_MONOMER | -
MNXR5286_i | H(+) + 2 S-adenosyl-L-homocysteine + precorrin-2(7-) <=> 2 S-adenosyl-L-methionine + uroporphyrinogen III(8-) | intracellular | 2.1.1.107 | MetaCyc_GH0Z_2869_MONOMER or MetaCyc_GH0Z_2944_MONOMER or MetaCyc_GH0Z_5936_MONOMER | -
MNXR57390_i | H(+) + 5-methylcytosine967 in 16S rRNA + S-adenosyl-L-homocysteine <=> cytosine967 in 16S rRNA + S-adenosyl-L-methionine | intracellular | 2.1.1.176 | MetaCyc_GH0Z_3648_MONOMER | -
MNXR23690_i | H(+) + menaquinone-7 + S-adenosyl-L-homocysteine <=> demethylmenaquinone-7 + S-adenosyl-L-methionine | intracellular | 2.1.1.163 | MetaCyc_GH0Z_4216_MONOMER or MetaCyc_GH0Z_466_MONOMER | -
MNXR23710_i | H(+) + S-adenosyl-L-homocysteine + menaquinol-6 <=> S-adenosyl-L-methionine + demethylmenaquinol-6 | intracellular | 2.1.1.163 | MetaCyc_GH0Z_4091_MONOMER or MetaCyc_GH0Z_4216_MONOMER or MetaCyc_GH0Z_5448_MONOMER or MetaCyc_GH0Z_466_MONOMER | -
MNXR57101_i | H(+) + AMP + Thiamine diphosphate <=> ATP + thiamine(1+) | intracellular | 2.7.6.2 | MetaCyc_GH0Z_2391_MONOMER | -
MNXR5047_i | H2O + thiamine(1+) monophosphate(2-) <=> thiamine(1+) + phosphate | intracellular | 3.1.3.2 | MetaCyc_GH0Z_4236_MONOMER or MetaCyc_GH0Z_777_MONOMER or MetaCyc_GH0Z_4898_MONOMER | -
MNXR3449_i: 3-mercaptopyruvate:cyanide sulfurtransferase | H(+) + pyruvate + isothiocyanic acid <=> H(+) + 3-mercaptopyruvate + hydrogen cyanide | intracellular | 2.8.1.2 | MetaCyc_GH0Z_2634_MONOMER | -
MNXR2552_i: glycinamide ribonucleotide transformylase | H(+) + N(2)-formyl-N(1)-(5-phospho-D-ribosyl)glycinamide(2-) + ADP + phosphate <=> ATP + formate + N(1)-(5-phospho-D-ribosyl)glycinamide(1-) | intracellular | 2.1.2.- | MetaCyc_GH0Z_1874_MONOMER | -
MNXR7342_i: Formyl-L-methionyl peptide amidohydrolase | H2O + formyl-L-methionyl peptide <=> H(+) + formate + methionyl peptide | intracellular | 3.5.1.88 | MetaCyc_GH0Z_1997_MONOMER or MetaCyc_GH0Z_3651_MONOMER | -
MNXR22800_i | 2 a biotinylated [BCCP monomer] <=> a biotinylated [BCCP dimer] | intracellular | - | - | -
MNXR62085_i | H(+) + queuine + a guanine34 in tRNA <=> guanine + queuosine at position 34 of a tRNA | intracellular | 2.4.2.29 | MetaCyc_GH0Z_3070_MONOMER | -
MNXR49556_i | an epoxyqueuosine34 in tRNA <=> queuosine at position 34 of a tRNA | intracellular | - | MetaCyc_GH0Z_621_MONOMER | -
MNXR24137_i | uracil + an AP(apurinic or apyrimidinic) site created by glycosylic bond cleavage <=> a DNA with uracil | intracellular | 3.2.2.27 | MetaCyc_GH0Z_5476_MONOMER or MetaCyc_GH0Z_3261_MONOMER | -
MNXR21191_i | uracil + a DNA containing abasic site <=> a DNA containing a mismatch + H2O | intracellular | 3.2.2.28 | MetaCyc_GH0Z_2541_MONOMER | -
MNXR21192_i | thymine + a DNA containing abasic site <=> a DNA containing a mismatch + H2O | intracellular | 3.2.2.29 | MetaCyc_GH0Z_2541_MONOMER | -
MNXR61584_i | UDP + a N-acetyl-D-glucosaminyl-lipopolysaccharide <=> a lipopolysaccharide + UDP-N-acetyl-alpha-D-glucosamine(2-) | intracellular | 2.4.1.56 | MetaCyc_GH0Z_5860_MONOMER | -
MNXR63109_i | H2O + a lipopolysaccharide <=> O-polysaccharide + lipid A-core | intracellular | - | MetaCyc_GH0Z_573_MONOMER | -
MNXR63909_i | colanic acid + lipid A-core <=> MLPS + H2O | intracellular | - | MetaCyc_GH0Z_573_MONOMER | -
MNXR61552_i | H(+) + a 6-(N-acetyl-D-glucosaminyl)-1-phosphatidyl-1D-myo-inositol + UDP <=> UDP-N-acetyl-alpha-D-glucosamine(2-) + a 1-phosphatidyl-1D-myo-inositol | intracellular | 2.4.1.198 | MetaCyc_GH0Z_3728_MONOMER | -
MNXR61538_i | H(+) + UDP + N-acetyl-β-D-glucosaminyl-1,6-β-D-galactosyl-1,4-N-acetyl-D-glucosaminyl-[glycoprotein] <=> UDP-N-acetyl-alpha-D-glucosamine(2-) + β-D-galactosyl-1,4-N-acetyl-β-D-glucosaminyl-[glycoprotein] | intracellular | 2.4.1.150 | MetaCyc_GH0Z_814_MONOMER | -
MNXR63867_i | UDP + 4-deoxy-4-formamido-α-L-arabinopyranosyl ditrans,octacis-undecaprenyl phosphate <=> UDP-4-deoxy-4-formamido-beta-L-arabinose + ditrans,octacis-undecaprenyl phosphate | intracellular | 2.7.8.30 | MetaCyc_GH0Z_5320_MONOMER | -
MNXR61487_i | a DNA containing 6-O-methylguanine + peptidyl-cysteine <=> DNA (without 6-O-methylguanine) + a protein-S-methyl-L-cysteine | intracellular | 2.1.1.63 | MetaCyc_GH0Z_617_MONOMER or MetaCyc_GH0Z_4744_MONOMER or MetaCyc_GH0Z_6139_MONOMER | -
MNXR9881_i | 2 H2O + CTP(3-) <=> H(+) + 2 H(+) + CMP + 2 phosphate | intracellular | 3.6.1.5 | - | -
MNXR61758_i | H2O + cyanophycin macromolecule <=> beta-L-aspartyl-L-arginine | intracellular | 3.4.15.6 | MetaCyc_GH0Z_4664_MONOMER | -
MNXR22144_i | H2O + 1-palmitoyl-2-linoleoyl-phosphatidylcholine <=> H(+) + palmitate + 2-18:2(9Z,12Z)-lysophosphatidylcholine | intracellular | 3.1.1.32 | - | -
MNXR20332_i | a cis-3-enoyl-CoA <=> a trans-2-enoyl-CoA | intracellular | 5.3.3.8 | MetaCyc_GH0Z_6754_MONOMER | -
MNXR21868_i | benzyl isothiocyanate + sulfate <=> benzylglucosinolate aglycone | intracellular | - | - | -
MNXR21865_i | H2O + glucotropeolin <=> H(+) + beta-D-glucose + benzylglucosinolate aglycone | intracellular | 3.2.1.147 | MetaCyc_GH0Z_239_MONOMER | -
MNXR13851_i | beta-D-glucose + alpha-D-glucose <=> alpha,alpha-trehalose + H2O | intracellular | 3.2.1.28 | MetaCyc_GH0Z_5734_MONOMER | -
MNXR61690_i | alpha,alpha-trehalose + linear maltodextrin <=> a maltooligosyl-trehalose | intracellular | 3.2.1.141 | MetaCyc_GH0Z_6365_MONOMER or MetaCyc_GH0Z_5251_MONOMER | -
MNXR61837_i | linear maltodextrin <=> a maltooligosyl-trehalose | intracellular | 5.4.99.15 | MetaCyc_GH0Z_5252_MONOMER | -
MNXR36980_i | alpha,alpha-trehalose <=> beta-maltose | intracellular | 5.4.99.16 | MetaCyc_GH0Z_5245_MONOMER | -
MNXR39720_i | H2O + alpha-maltotriose <=> beta-maltose + alpha-D-glucose | intracellular | 3.2.1.20 | MetaCyc_GH0Z_5245_MONOMER | -
MNXR39730_i | beta-D-glucose + alpha-maltotetraose <=> alpha-maltotriose + beta-maltose | intracellular | 2.4.1.25 | MetaCyc_GH0Z_5249_MONOMER | -
MNXR62566_i | linear maltodextrin + alpha-D-glucose <=> linear maltodextrin + beta-maltose | intracellular | 2.4.1.25 | MetaCyc_GH0Z_5249_MONOMER | -
MNXR63227_i | H2O + glycogen <=> linear maltodextrin | intracellular | 3.2.1.68 | MetaCyc_GH0Z_5247_MONOMER | -
MNXR59286_i: 1,4-alpha-D-Glucan:orthophosphate alpha-D-glucosyltransferase | linear maltodextrin + phosphate <=> linear maltodextrin + alpha-D-glucose 1-phosphate(2-) | intracellular | 2.4.1.1 | MetaCyc_GH0Z_400_MONOMER or MetaCyc_GH0Z_5250_MONOMER | -
MNXR62565_i | starch + H2O <=> D-glucopyranose + linear maltodextrin + beta-maltose | intracellular | 3.2.1.- | MetaCyc_GH0Z_6365_MONOMER | -
MNXR61672_i | starch + H2O <=> glucose + beta-maltose | intracellular | 3.2.1.1 | MetaCyc_GH0Z_6365_MONOMER | -
MNXR61962_i | D-glucopyranose <=> keto-D-fructose | intracellular | 5.3.1.5 | MetaCyc_GH0Z_2834_MONOMER | -
MNXR61950_i | H2O + a [protein]-L-histidine + D-fructofuranose 1-phosphate(2-) <=> keto-D-fructose + 3'-phospho-L-histidine | intracellular | 2.7.1.69 | MetaCyc_GH0Z_340_MONOMER or MetaCyc_GH0Z_401_MONOMER | -
MNXR37417_i | H(+) + ADP + beta-D-fructofuranose 6-phosphate(2-) <=> keto-D-fructose + ATP | intracellular | 2.7.1.4 | MetaCyc_GH0Z_5191_MONOMER | -
MNXR62005_i | 3'-phospho-L-histidine + alpha-lactose <=> lactose 6-phosphate + a [protein]-L-histidine | intracellular | 2.7.1.69 | MetaCyc_GH0Z_341_MONOMER or MetaCyc_GH0Z_340_MONOMER or MetaCyc_GH0Z_401_MONOMER | -
MNXR61610_i | sucrose + 3'-phospho-L-histidine <=> a [protein]-L-histidine + sugar phosphate | intracellular | 2.7.1.69 | MetaCyc_GH0Z_341_MONOMER or MetaCyc_GH0Z_340_MONOMER or MetaCyc_GH0Z_401_MONOMER | -
MNXR19579_i | H(+) + a protein N-phospho-L-histidine + ADP <=> ATP + a [protein]-L-histidine | intracellular | 2.7.13.3 | MetaCyc_GH0Z_6456_MONOMER or MetaCyc_GH0Z_6606_MONOMER or MetaCyc_GH0Z_7389_MONOMER or MetaCyc_GH0Z_306_MONOMER or MetaCyc_GH0Z_310_MONOMER or MetaCyc_GH0Z_564_MONOMER or MetaCyc_GH0Z_613_MONOMER or MetaCyc_GH0Z_792_MONOMER or MetaCyc_GH0Z_1399_MONOMER or MetaCyc_GH0Z_1456_MONOMER or MetaCyc_GH0Z_1489_MONOMER or MetaCyc_GH0Z_2243_MONOMER or MetaCyc_GH0Z_2290_MONOMER or MetaCyc_GH0Z_2347_MONOMER or MetaCyc_GH0Z_3000_MONOMER or MetaCyc_GH0Z_3076_MONOMER or MetaCyc_GH0Z_3171_MONOMER or MetaCyc_GH0Z_3565_MONOMER or MetaCyc_GH0Z_3646_MONOMER or MetaCyc_GH0Z_3678_MONOMER or MetaCyc_GH0Z_3929_MONOMER or MetaCyc_GH0Z_3980_MONOMER or MetaCyc_GH0Z_3995_MONOMER or MetaCyc_GH0Z_4028_MONOMER or MetaCyc_GH0Z_4132_MONOMER or MetaCyc_GH0Z_4226_MONOMER or MetaCyc_GH0Z_5138_MONOMER or MetaCyc_GH0Z_5229_MONOMER or MetaCyc_GH0Z_5326_MONOMER or MetaCyc_GH0Z_5414_MONOMER or MetaCyc_GH0Z_5684_MONOMER or MetaCyc_GH0Z_5775_MONOMER or MetaCyc_GH0Z_5855_MONOMER or MetaCyc_GH0Z_6001_MONOMER | -
MNXR33042_i: D-Glucose-1-phosphate phosphohydrolase | H2O + alpha-D-glucose 1-phosphate(2-) <=> D-glucopyranose + phosphate | intracellular | 3.1.3.10 | - | -
MNXR62592_i | alpha-maltotriose + glucan <=> D-glucopyranose + glucan | intracellular | 2.4.1.25 | MetaCyc_GH0Z_5249_MONOMER | -
MNXR37313_i | beta-D-glucose 1-phosphate(2-) <=> alpha-D-glucose 1-phosphate(2-) | intracellular | - | - | -
MNXR37629_i | a long-linear glucan + phosphate <=> a long-linear glucan + alpha-D-glucose 1-phosphate(2-) | intracellular | 2.4.1.1 | MetaCyc_GH0Z_400_MONOMER or MetaCyc_GH0Z_5250_MONOMER | -
MNXR22483_i | a long-linear glucan + alpha-D-glucose <=> a short glucan | intracellular | 2.4.1.25 | MetaCyc_GH0Z_5249_MONOMER | -
MNXR22480_i | H2O + a long-linear glucan <=> a short glucan | intracellular | 3.2.1.1 | MetaCyc_GH0Z_6365_MONOMER | -
MNXR37145_i | alpha-maltotetraose + alpha-D-glucose 1-phosphate(2-) <=> glycogen + phosphate | intracellular | 2.4.1.1 | MetaCyc_GH0Z_400_MONOMER or MetaCyc_GH0Z_5250_MONOMER | -
MNXR19760_i | H2O + glycogen <=> beta-D-glucose + glycogen | intracellular | 3.2.1.3 | MetaCyc_GH0Z_450_MONOMER | -
MNXR19762_i | beta-D-glucose + a debranched limit dextrin <=> a limit dextrin with short branches + H2O | intracellular | 3.2.1.33 | - | -
MNXR63669_i | limit dextrin <=> a limit dextrin with short branches | intracellular | 2.4.1.25 | MetaCyc_GH0Z_5249_MONOMER | -
MNXR23576_i | H2O + a debranched limit dextrin <=> beta-D-glucose | intracellular | 3.2.1.3 | MetaCyc_GH0Z_450_MONOMER | -
MNXR61973_i | limit dextrin + alpha-D-glucose 1-phosphate(2-) <=> glycogen + phosphate | intracellular | 2.4.1.1 | MetaCyc_GH0Z_400_MONOMER or MetaCyc_GH0Z_5250_MONOMER | -
MNXR22897_i | glycogen <=> a glucosylated glycogenin | intracellular | 2.4.1.18 | MetaCyc_GH0Z_5247_MONOMER | -
MNXR61970_i | alpha-D-glucose <=> glycogen | intracellular | 2.4.1.18 | MetaCyc_GH0Z_5247_MONOMER | -
MNXR37839_i | alpha-D-glucose 1-phosphate(2-) <=> a debranched limit dextrin + phosphate | intracellular | 2.4.1.1 | MetaCyc_GH0Z_400_MONOMER or MetaCyc_GH0Z_5250_MONOMER | -
MNXR63884_i | H2O + limit dextrin <=> alpha-maltotetraose + a debranched limit dextrin | intracellular | 3.2.1.33 | MetaCyc_GH0Z_5247_MONOMER | -
MNXR39737_i | alpha-maltotriose + alpha-D-glucose 1-phosphate(2-) <=> alpha-maltotetraose + phosphate | intracellular | 2.4.1.1 | MetaCyc_GH0Z_400_MONOMER or MetaCyc_GH0Z_5250_MONOMER | -
MNXR37560_i | a linear malto-oligosaccharide + phosphate <=> a linear malto-oligosaccharide + alpha-D-glucose 1-phosphate(2-) | intracellular | 2.4.1.1 | MetaCyc_GH0Z_400_MONOMER or MetaCyc_GH0Z_5250_MONOMER | -
MNXR63885_i | phosphate + alpha-D-glucose <=> alpha-D-glucose 1-phosphate(2-) + alpha-D-glucose | intracellular | 2.4.1.1 | MetaCyc_GH0Z_400_MONOMER or MetaCyc_GH0Z_5250_MONOMER | -
MNXR62322_i | H(+) + H2O + gluconapin <=> H(+) + 3-butenyl-thiohydroximate-O-sulfate + alpha-D-glucose | intracellular | 3.2.1.147 | MetaCyc_GH0Z_239_MONOMER | -
MNXR49739_i | glucosinolate + H2O <=> a thiohydroximate-O-sulfate + alpha-D-glucose | intracellular | 3.2.1.147 | MetaCyc_GH0Z_239_MONOMER | -
MNXR63453_i | isothiocyanate <=> a thiohydroximate-O-sulfate | intracellular | - | - | -
MNXR62323_i | H(+) + sinigrin + H2O <=> 2 H(+) + 2-propenyl-thiohydroximate-O-sulfate + alpha-D-glucose | intracellular | 3.2.1.147 | MetaCyc_GH0Z_239_MONOMER | -
MNXR63373_i | alpha-D-glucose <=> starch | intracellular | 2.4.1.18 | MetaCyc_GH0Z_5247_MONOMER | -
MNXR22478_i | starch + H2O <=> a large-branched glucan | intracellular | 3.2.1.1 | MetaCyc_GH0Z_6365_MONOMER | -
MNXR61734_i | H2O + alpha-D-glucose <=> alpha-maltohexaose + alpha-D-glucose | intracellular | 3.2.1.1, 3.2.1.98 | MetaCyc_GH0Z_6365_MONOMER | -
MNXR61869_i | H2O + alpha-D-glucose <=> alpha-maltopentaose + alpha-D-glucose | intracellular | 3.2.1.1 | MetaCyc_GH0Z_6365_MONOMER | -
MNXR1156_i: Choline sulfate sulfohydrolase | H(+) + sulfate + choline <=> choline sulfate + H2O | intracellular | 3.1.6.6 | MetaCyc_GH0Z_1796_MONOMER | -
MNXR21142_i | H2O + acryloyl-CoA(4-) <=> H(+) + CoA + acrylate | intracellular | - | - | -
MNXR21143_i | 2 H2O + acryloyl-CoA(4-) <=> H(+) + CoA + 3-hydroxypropanoate | intracellular | - | MetaCyc_GH0Z_3244_MONOMER | -
MNXR21031_i | (5-hydroxyindol-3-yl)acetaldehyde + L-cysteine zwitterion <=> 5-hydroxyindole thiazolidine carboxylate + H2O | intracellular | - | - | -
MNXR21811_i | 3 H2O + [DsrC] persulfide <=> HSO(3)(-) + a DsrC protein with an intramolecular disulfide bond | intracellular | 1.8.99.1 | - | -
MNXR23192_i | H(+) + HSO(3)(-) <=> HSO(3)(-) | intracellular | - | - | -
MNXR30608_i: citrate hydroxymutase | isocitrate(3-) <=> citrate | intracellular | 4.2.1.3 | acnD [CNE_1c18860] or acnA [CNE_1c25210] or acnB [CNE_2c05150] | -
MNXR6217_i: 3-isopropylmalate dehydratase | (2S)-2-isopropylmalate(2-) <=> (2R,3S)-3-isopropylmalate(2-) | intracellular | 4.2.1.33 | leuC [CNE_1c25040] or CNE_RS18340 [CNE_2c00460] or leuC [CNE_2c22430] or CNE_RS31320 [CNE_BB1p02470] or leuC [CNE_BB2p00530] or CNE_RS37795 [CNE_BB2p02400] or leuD [CNE_1c25030] or CNE_RS18335 [CNE_2c00450] or leuD [CNE_2c22440] or leuD [CNE_BB2p00540] or CNE_RS37790 [CNE_BB2p02390] or MetaCyc_GH0Z_6409_MONOMER or MetaCyc_GH0Z_1570_MONOMER or MetaCyc_GH0Z_2503_MONOMER or MetaCyc_GH0Z_2504_MONOMER or MetaCyc_GH0Z_7623_MONOMER or MetaCyc_GH0Z_7624_MONOMER or MetaCyc_GH0Z_7804_MONOMER or MetaCyc_GH0Z_7805_MONOMER or MetaCyc_GH0Z_3746_MONOMER or MetaCyc_GH0Z_3747_MONOMER or MetaCyc_GH0Z_5926_MONOMER or MetaCyc_GH0Z_5927_MONOMER | -
MNXR61873_i | H2O + N-substituted aminoacyl-tRNA <=> an N-substituted amino acid + polynucleotide | intracellular | 3.1.1.29 | MetaCyc_GH0Z_387_MONOMER or MetaCyc_GH0Z_3560_MONOMER | -
MNXR63853_i | polynucleotide <=> tRNA containing 5,6-dihydrouridine | intracellular | - | MetaCyc_GH0Z_525_MONOMER or MetaCyc_GH0Z_1469_MONOMER or MetaCyc_GH0Z_2193_MONOMER | -
MNXR59540_i: L-Leucyl-tRNA:protein leucyltransferase | Leu-tRNA(Leu) + protein polypeptide chain <=> L-leucyl-protein + polynucleotide | intracellular | 2.3.2.6 | MetaCyc_GH0Z_1431_MONOMER | -
MNXR62606_i | H2O + Asn-tRNA(Asn) <=> 2 H(+) + L-asparagine zwitterion + tRNA(Asn) | intracellular | 3.1.1.29 | MetaCyc_GH0Z_387_MONOMER or MetaCyc_GH0Z_3560_MONOMER | -
MNXR37035_i | 2 benzaldehyde <=> (R)-benzoin | intracellular | 4.1.2.38 | MetaCyc_GH0Z_7176_MONOMER | -
MNXR19002_i: D-glycero-beta-D-manno-heptose-7-phosphate aldose-ketose-isomerase | sedoheptulose 7-phosphate(2-) <=> D-glycero-D-manno-heptose 7-phosphate | intracellular | 5.3.1.28 | MetaCyc_GH0Z_3528_MONOMER | -
MNXR58824_i | H(+) + D-glycero-beta-D-manno-heptose 1,7-bisphosphate + ADP <=> D-glycero-D-manno-heptose 7-phosphate + ATP | intracellular | 2.7.1.167 | MetaCyc_GH0Z_816_MONOMER | -
MNXR24014_i: D-5-monosubstituted-hydantoin racemase | a D-5-monosubstituted hydantoin <=> an L-5-monosubstituted hydantoin | intracellular | 5.1.99.5 | MetaCyc_GH0Z_5766_MONOMER or MetaCyc_GH0Z_6065_MONOMER or MetaCyc_GH0Z_64_MONOMER or MetaCyc_GH0Z_3029_MONOMER or MetaCyc_GH0Z_3511_MONOMER | -
MNXR24216_i | 3-methyladenine + a DNA containing a purinic site <=> a DNA with alkylated adenine + H2O | intracellular | 3.2.2.20 | MetaCyc_GH0Z_3508_MONOMER | -
MNXR62032_i | (S)-methylmalonyl-CoA <=> (R)-methylmalonyl-CoA | intracellular | 5.1.99.1 | MetaCyc_GH0Z_3499_MONOMER | -
RXN-14026 | CMP + H2O <=> cytidine + phosphate | intracellular | - | MetaCyc_GH0Z_3513_MONOMER or MetaCyc_GH0Z_2286_MONOMER | -
MNXR56429_i | H(+) + serine zwitterion + phosphate <=> H(+) + O-phosphonatooxyserine(2-) + H2O | intracellular | 3.1.3.3 | MetaCyc_GH0Z_1478_MONOMER or MetaCyc_GH0Z_3036_MONOMER or MetaCyc_GH0Z_4815_MONOMER | -
MNXR22022_i | H2O + benzyl-6-hydroxy-2-cyclohexene-on-oyl <=> H(+) + benzyl alcohol + 6-hydroxy-2-cyclohexen-one-carboxylate | intracellular | 3.1.1.1 | MetaCyc_GH0Z_4805_MONOMER | -
MNXR22021_i | H2O + salicyl-6-hydroxy-2-cyclohexene-on-oyl <=> H(+) + salicyl alcohol + 6-hydroxy-2-cyclohexen-one-carboxylate | intracellular | 3.1.1.1 | MetaCyc_GH0Z_4805_MONOMER | -
MNXR9281_i: benzoyl-CoA:benzyl alcohol O-benzoyltransferase | CoA + benzyl benzoate <=> benzoyl-CoA + benzyl alcohol | intracellular | 2.3.1.196 | - | -
MNXR9766_i | H2O + benzoyl-CoA <=> H(+) + CoA + benzoate | intracellular | 3.1.2.23 | - | -
MNXR21353_i | H2O + benzyl benzoate <=> H(+) + benzoate + benzyl alcohol | intracellular | - | - | -
MNXR24190_i | a 3' half-tRNA molecule with a hydroxyl on its 5' end <=> a ligated tRNA | intracellular | 6.5.1.- | MetaCyc_GH0Z_6138_MONOMER | -
MNXR63743_i | L-5-benzyl-hydantoin <=> D-5-benzyl-hydantoin | intracellular | - | MetaCyc_GH0Z_5766_MONOMER or MetaCyc_GH0Z_6065_MONOMER | -
MNXR5724_i: 3-Hydroxy-2-methylpropanoyl-CoA hydrolase | H(+) + CoA + 3-hydroxy-2-isobutyrate <=> 3-hydroxy-2-methylpropanoyl-CoA(4-) + H2O | intracellular | 3.1.2.4 | MetaCyc_GH0Z_4844_MONOMER | -
MNXR62029_i | H2O + methylacrylyl-CoA <=> 3-hydroxy-2-methylpropanoyl-CoA(4-) | intracellular | 4.2.1.17 | MetaCyc_GH0Z_6333_MONOMER or MetaCyc_GH0Z_6547_MONOMER or MetaCyc_GH0Z_7561_MONOMER or MetaCyc_GH0Z_2197_MONOMER or MetaCyc_GH0Z_2368_MONOMER or MetaCyc_GH0Z_2702_MONOMER or MetaCyc_GH0Z_6332_MONOMER or MetaCyc_GH0Z_6334_MONOMER or MetaCyc_GH0Z_6541_MONOMER or MetaCyc_GH0Z_6551_MONOMER or MetaCyc_GH0Z_6584_MONOMER or MetaCyc_GH0Z_6689_MONOMER or MetaCyc_GH0Z_7266_MONOMER or MetaCyc_GH0Z_133_MONOMER or MetaCyc_GH0Z_486_MONOMER or MetaCyc_GH0Z_823_MONOMER or MetaCyc_GH0Z_1013_MONOMER or MetaCyc_GH0Z_1045_MONOMER or MetaCyc_GH0Z_1558_MONOMER or MetaCyc_GH0Z_1794_MONOMER or MetaCyc_GH0Z_2163_MONOMER or MetaCyc_GH0Z_2929_MONOMER or MetaCyc_GH0Z_3154_MONOMER or MetaCyc_GH0Z_3244_MONOMER or MetaCyc_GH0Z_3248_MONOMER or MetaCyc_GH0Z_3542_MONOMER or MetaCyc_GH0Z_3543_MONOMER or MetaCyc_GH0Z_4299_MONOMER or MetaCyc_GH0Z_4301_MONOMER or MetaCyc_GH0Z_4309_MONOMER or MetaCyc_GH0Z_4503_MONOMER or MetaCyc_GH0Z_4573_MONOMER or MetaCyc_GH0Z_4844_MONOMER or MetaCyc_GH0Z_5406_MONOMER or MetaCyc_GH0Z_5824_MONOMER | -